# Cardiolipin Biosynthesis CL(8:0/i-14:0/18:0/23:0) (SMP0386579)

Organism: Homo sapiens
Category: Metabolite Pathway / Metabolic

## Description
Cardiolipin (CL) is an important component of the inner mitochondrial membrane where it constitutes about 20% of the total lipid composition. It is essential for the optimal function of numerous enzymes that are involved in mitochondrial energy metabolism (Wikipedia). Cardiolipin biosynthesis occurs mainly in the mitochondria, but there also exists an alternative synthesis route for CDP-diacylglycerol that takes place in the endoplasmic reticulum. This second route may supplement this pathway. All membrane-localized enzymes are coloured dark green in the image. First, dihydroxyacetone phosphate (or glycerone phosphate) from glycolysis is used by the cytosolic enzyme glycerol-3-phosphate dehydrogenase [NAD(+)] to synthesize sn-glycerol 3-phosphate. Second, the mitochondrial outer membrane enzyme glycerol-3-phosphate acyltransferase esterifies an acyl-group to the sn-1 position of sn-glycerol 3-phosphate to form 1-acyl-sn-glycerol 3-phosphate (lysophosphatidic acid or LPA). Third, the enzyme 1-acyl-sn-glycerol-3-phosphate acyltransferase converts LPA into phosphatidic acid (PA or 1,2-diacyl-sn-glycerol 3-phosphate) by esterifying an acyl-group to the sn-2 position of the glycerol backbone. PA is then transferred to the inner mitochondrial membrane to continue cardiolipin synthesis. Fourth, magnesium-dependent phosphatidate cytidylyltransferase catalyzes the conversion of PA into CDP-diacylglycerol. Fifth, CDP-diacylglycerol--glycerol-3-phosphate 3-phosphatidyltransferase synthesizes phosphatidylglycerophosphate (PGP). Sixth, phosphatidylglycerophosphatase and protein-tyrosine phosphatase dephosphorylates PGP to form phosphatidylglycerol (PG). Last, cardiolipin synthase catalyzes the synthesis of cardiolipin by transferring a phosphatidyl group from a second CDP-diacylglycerol to PG. It requires a divalent metal cation cofactor.

## Proteins
Glycerol-3-phosphate dehydrogenase [NAD(+)], cytoplasmic (GPD1, P21695); 1-Acyl-sn-glycerol-3-phosphate acyltransferase epsilon (AGPAT5, Q9NUQ2); Phosphatidate cytidylyltransferase 2 (CDS2, O95674); CDP-diacylglycerol--glycerol-3-phosphate 3-phosphatidyltransferase, mitochondrial (PGS1, Q32NB8); Phosphatidylglycerophosphatase and protein-tyrosine phosphatase 1 (PTPMT1, Q8WUK0); Cardiolipin synthase (CRLS1, Q9UJA2); Glycerol-3-phosphate acyltransferase

## Genes in the diagram
GPAM

## Metabolites
Coenzyme A; Cytidine monophosphate; Cytidine triphosphate; Dihydroxyacetone phosphate; Glycerol 3-phosphate; Hydrogen Ion; Isotetradecanoyl-CoA; LysoPA(8:0/0:0); NAD; NADH; Octanoyl-CoA; PA(8:0/i-14:0); PG(16:0/16:0); Phosphate; Pyrophosphate; Water

## Reactions among these elements
1. Dihydroxyacetone phosphate + NADH => Glycerol 3-phosphate + NAD; catalysed by Glycerol-3-phosphate dehydrogenase [NAD(+)], cytoplasmic (GPD1)
2. Octanoyl-CoA + Glycerol 3-phosphate => Coenzyme A + LysoPA(8:0/0:0); catalysed by Glycerol-3-phosphate acyltransferase (GPAM)
3. LysoPA(8:0/0:0) + Isotetradecanoyl-CoA => Coenzyme A + PA(8:0/i-14:0); catalysed by 1-Acyl-sn-glycerol-3-phosphate acyltransferase epsilon

## References
PMID 16678169, PMID 21173190, PMID 22409430, PMID 16460752, PMID 24549054, PMID 7772607, PMID 14702039, PMID 17974005